1343071.3 (emmamglass/ProbioticsAndWomensHealth): Ubiquinone and other terpenoid-quinone biosynthesis
Organism: Acinetobacter nosocomialis M2
26 reactions and 31 genes.
The model file names no subsystems; reactions are grouped by the subsystem or pathway that their identifiers have in BiGG, VMH, KEGG or MetaCyc, so a group may be only a fragment of its pathway.
Identifiers like ano:RR32_16310 are KEGG genes, often of other species, which seem to stand in for this genome's matching genes.

1. S-Adenosyl-L-Methione:Demethylmenaquinone Methyltransferase (rxn06831_c), EC 2.1.1.163
   2dmmq7 + S-Adenosyl-L-methionine <-> mql7 + S-Adenosyl-homocysteine + H+  (cytosol)
   Genes: ano:RR32_16310 or anm:GFC28_1688 or naj:B1756_10040

2. R08774 (rxn15783_c), EC 2.1.1.201
   2-Polyprenyl-6-methoxy-1,4-benzoquinone + S-Adenosyl-L-methionine <-> 2-Polyprenyl-3-methyl-6-methoxy-1,4-benzoquinone + S-Adenosyl-homocysteine + H+  (cytosol)
   Genes: ano:RR32_16310 or anm:GFC28_1688 or naj:B1756_10040

3. S-adenosyl-L-methione:demethylmenaquinol methyltransferase (rxn16584_c), EC 2.1.1.163
   Demethylmenaquinol + S-Adenosyl-L-methionine <-> Menaquinol + S-Adenosyl-homocysteine + H+  (cytosol)
   Genes: ano:RR32_16310 or anm:GFC28_1688 or naj:B1756_10040

4. R05614 (rxn32357_c), EC 2.1.1.64
   2-Octaprenyl-3-methyl-5-hydroxy-6-methoxy-1,4-benzoquinone + S-Adenosyl-L-methionine <-> Ubiquinone-8 + S-Adenosyl-homocysteine + 3 H+  (cytosol)
   Genes: psen:PNC201_21330 or acc:BDGL_002953

5. S-Adenosyl-L-Methionine:3-(All-Trans-Octaprenyl)Benzene-1,2-Diol 2-O-Methyltransferase (rxn03395_c), EC 2.1.1.222
   S-Adenosyl-L-methionine + 2-Octaprenyl-6-hydroxyphenol <-> 2-Octaprenyl-6-methoxyphenol + S-Adenosyl-homocysteine + H+  (cytosol)
   Genes: psen:PNC201_21330 or acc:BDGL_002953

6. S-Adenosyl-L-Methionine:3-Polyprenylcatechol 1-O-Methyltransferase; (rxn33220_c), EC 2.1.1.-, 2.1.1.222
   S-Adenosyl-L-methionine + 3-Polyprenylcatechol <-> 2-Polyprenyl-6-methoxyphenol + S-Adenosyl-homocysteine + H+  (cytosol)
   Genes: psen:PNC201_21330 or acc:BDGL_002953

7. R08781 (rxn15785_c), EC 2.1.1.114, 2.1.1.64
   2-Polyprenyl-3-methyl-5-hydroxy-6-methoxy-1,4-benzoquinone + S-Adenosyl-L-methionine <-> S-Adenosyl-homocysteine + Q  (cytosol)
   Genes: psen:PNC201_21330 or acc:BDGL_002953

8. R08773 (rxn15782_c), EC 1.14.13.-
   O2 + 2-Polyprenyl-6-methoxyphenol <-> 2-Polyprenyl-6-methoxy-1,4-benzoquinone + H2O  (cytosol)
   Genes: ano:RR32_12920

9. Nadh:Menaquinone Oxidoreductase (rxn11156_c), EC 1.6.5.2
   NADH + H+ + mql7 <-> NAD + Menaquinol  (cytosol)
   Genes: ano:RR32_03535 or dat:HRM2_16600 or ano:RR32_03880 or ano:RR32_13985 or acd:AOLE_18455 or dgi:Desgi_2643 or bcz:BCE33L3128 or meth:MBMB1_1731 or esj:SJ05684_b55300 or ano:RR32_02435

10. R08775 (rxn15784_c), EC 1.14.13.-
   NADPH + O2 + 2-Polyprenyl-3-methyl-6-methoxy-1,4-benzoquinone <-> 2-Polyprenyl-3-methyl-5-hydroxy-6-methoxy-1,4-benzoquinone + H2O + NADP  (cytosol)
   Genes: ano:RR32_07175

11. rxn03397_c, EC 2.1.1.201
   2-Octaprenyl-6-methoxy-1,4-benzoquinone + S-Adenosyl-L-methionine -> 2-Octaprenyl-3-methyl-6-methoxy-1,4-benzoquinone + S-Adenosyl-homocysteine + H+  (cytosol)
   Genes: ano:RR32_16310 or anm:GFC28_1688 or naj:B1756_10040

12. rxn04674 (rxn04674_c), EC 2.1.1.163
   Demethylphylloquinone + S-Adenosyl-L-methionine -> Vitamin K1 + S-Adenosyl-homocysteine + H+  (cytosol)
   Genes: ano:RR32_16310 or anm:GFC28_1688 or naj:B1756_10040

13. RXN-2562 (rxn23800_c), EC 2.1.1.95
   delta-Tocopherol + S-Adenosyl-L-methionine -> beta-Tocopherol + S-Adenosyl-homocysteine + H+  (cytosol)
   Genes: moc:BB934_00915 or synp:Syn7502_02171

14. S-adenosyl-L-methionine:gamma-tocopherol 5-O-methyltransferase (rxn27334_c), EC 2.1.1.95
   gamma-Tocopherol + S-Adenosyl-L-methionine -> Vitamin E + S-Adenosyl-homocysteine + H+  (cytosol)
   Genes: moc:BB934_00915 or synp:Syn7502_02171

15. 4-Hydroxybenzoyl-CoA hydrolase (rxn00965_c), EC 3.1.2.23
   4-Hydroxybenzoyl-CoA + H2O -> 4-Hydroxybenzoate + CoA + H+  (cytosol)
   Genes: apac:S7S_06315

16. All-Trans-Octaprenyl-Diphosphate:4-Hydroxybenzoate 3-Octaprenyltransferase (rxn03893_c), EC 2.5.1.-, 2.5.1.39
   4-Hydroxybenzoate + Farnesylfarnesylgeraniol -> 3-Octaprenyl-4-hydroxybenzoate + PPi + H+  (cytosol)
   Genes: ano:RR32_05665

17. Polyisopentenylpyrolinate:4-hydroxybenzoate nonaprenyltransferase (rxn11643_c), EC 2.5.1.-, 2.5.1.39
   Polyprenyl diphosphate + 4-Hydroxybenzoate <-> 4-Hydroxy-3-polyprenylbenzoate + PPi + H+  (cytosol)
   Genes: ano:RR32_05665

18. rxn03394 (rxn03394_c), EC 1.14.13.-
   2-Octaprenylphenol + NADPH + O2 + H+ -> 2-Octaprenyl-6-hydroxyphenol + H2O + NADP  (cytosol)
   Genes: ano:RR32_12915

19. 2-polyprenylphenol,NADPH:oxygen oxidoreductase (6-hydroxylating) (rxn32466_c)
   2-Polyprenylphenol + NADPH + O2 + H+ <-> 3-Polyprenylcatechol + H2O + NADP  (cytosol)
   Genes: ano:RR32_12915

20. Menf (rxn19940_c), EC 5.4.4.2, 5.4.99.6
   Chorismate <-> Isochorismate  (cytosol)
   Genes: ano:RR32_09160

21. chorismate pyruvate-lyase (4-hydroxybenzoate-forming) (rxn00966_c), EC 4.1.3.40
   Chorismate -> Pyruvate + 4-Hydroxybenzoate  (cytosol)
   Genes: ano:RR32_05660

22. Tyrosine Transaminase (rxn37937_c), EC 2.6.1.1, 2.6.1.5, 2.6.1.57
   L-Tyrosine + 2-Oxoglutarate <-> L-Glutamate + p-hydroxyphenylpyruvate  (cytosol)
   Genes: ano:RR32_05085 or ano:RR32_14885 or acb:A1S_0071

23. 4-Hydroxyphenylpyruvate-Dioxygenase-Rxn.E (rxn37995_c), EC 1.13.11.27
   p-hydroxyphenylpyruvate + O2 -> Homogentisate + CO2  (cytosol)
   Genes: ano:RR32_00325

24. 1,4-dihydroxy-2-naphthoyl-CoA hydrolase (rxn25494_c), EC 3.1.2.28
   1,4-Dihydroxy-2-naphthoyl-CoA + H2O -> 1-4-Dihydroxy-2-naphthoate + CoA + H+  (cytosol)
   Genes: nfl:COO91_09022

25. R08588 (rxn15754_c), EC 1.21.-.-
   Dehypoxanthine futalosine -> Cyclic de-hypoxanthine futalosine + 2 H+  (cytosol)
   Genes: tts:Ththe16_1102

26. 5-Enolpyruvoyl-6-Hydroxy-2-Succinylcyclohex-3-Ene-1-Carboxylate Pyruvate-Lyase [(1R,6R)-6-Hydroxy-2-Succinylcyclohexa-2,4-Diene-1-Carboxylate-Forming] (rxn25492_c), EC 4.2.99.20
   2-Succinyl-5-enolpyruvyl-6-hydroxy-3-cyclohexene-1-carboxylate -> SHCHC + Pyruvate  (cytosol)
   Genes: stan:STA3757_23930